Synthesis and degradation of ketone bodies in Thermus thermophilus (strain HB8 / ATCC 27634 / DSM 579)
Subsystem of Path2Models BMID000000140498, a genome-scale metabolic model of Thermus thermophilus (strain HB8 / ATCC 27634 / DSM 579). It holds 3 reactions and 5 genes.
The model assigns no subsystems; reactions are grouped by the KEGG pathway of their KEGG reaction, so a group may be only a fragment of its pathway. Arrows are two-way because the pipeline did not curate directions.

reaction | equation | compartment | EC | gene rule | PMID
Acetyl-CoA:acetyl-CoA C-acetyltransferase | CoA + acetoacetyl-CoA(4-) ⇌ 2 acetyl-CoA(4-) | intracellular | 2.3.1.16, 2.3.1.9 | TTH_RS02915 [TTHA0559] | -
(S)-3-hydroxy-3-methylglutaryl-CoA acetoacetate-lyase (acetyl-CoA-forming) | acetoacetate + acetyl-CoA(4-) ⇌ (3S)-3-hydroxy-3-methylglutaryl-CoA(5-) | intracellular | 4.1.3.4 | TTH_RS07725 [TTHA1526] or MetaCyc_GH8R_1563_MONOMER | -
(R)-3-Hydroxybutanoate:NAD+ oxidoreductase | (R)-3-hydroxybutanoate + NAD(+) ⇌ H(+) + NADH(2-) + acetoacetate | intracellular | 1.1.1.30 | TTH_RS03605 [TTHA0693] or MetaCyc_GH8R_723_MONOMER | -